One subsystem of agita_genomic (mishakula-group/Dechloromonas_agitata_GSM), a genome-scale metabolic model of an organism or community that the file does not name: 30 reactions and 7 genes.

1. NAD+ phosphohydrolase, EC 3.6.1.9, 3.6.1.12, 3.6.1.65
   H2O-c0 + NAD-c0 -> 2 H+-c0 + AMP-c0 + Nicotinamide ribonucleotide-c0  (cytosol)
   Genes: NZ_KI912532_1_2679680_2680441 or NZ_KI912532_1_3502391_3501948 or NZ_KI912532_1_676148_675546

2. N6-(1,2-dicarboxyethyl)AMP AMP-lyase (fumarate-forming), EC 4.3.2.2
   Adenylosuccinate-c0 <-> AMP-c0 + Fumarate-c0  (cytosol)
   Genes: NZ_KI912532_1_3606105_3604741

3. 1-(5'-Phosphoribosyl)-5-amino-4-(N-succinocarboxamide)-imidazole AMP-lyase, EC 4.3.2.2
   SAICAR <-> H+-c0 + Fumarate-c0 + AICAR-c0  (cytosol)
   Genes: NZ_KI912532_1_3606105_3604741

4. ATP:GMP phosphotransferase, EC 2.7.4.8
   H+-c0 + ATP-c0 + GMP-c0 <-> ADP-c0 + GDP-c0  (cytosol)
   Genes: NZ_KI912532_1_1263526_1264131

5. ATP:2'-deoxy-5-hydroxymethylcytidine-5'-diphosphate phosphotransferase, EC 2.7.4.6
   ATP-c0 + 2'-Deoxy-5-hydroxymethylcytidine-5'-diphosphate <-> ADP-c0 + 2'-Deoxy-5-hydroxymethylcytidine-5'-triphosphate  (cytosol)
   Genes: NZ_KI912532_1_2132336_2132755

6. ATP:UDP phosphotransferase, EC 2.7.4.6
   ATP-c0 + UDP-c0 <-> ADP-c0 + UTP-c0  (cytosol)
   Genes: NZ_KI912532_1_2132336_2132755

7. ATP:GDP phosphotransferase, EC 2.7.4.6
   ATP-c0 + GDP-c0 <-> ADP-c0 + GTP-c0  (cytosol)
   Genes: NZ_KI912532_1_2132336_2132755

8. ATP:nucleoside-diphosphate phosphotransferase, EC 2.7.4.6
   ATP-c0 + NDP <-> ADP-c0 + NTP  (cytosol)
   Genes: NZ_KI912532_1_2132336_2132755

9. ATP:CDP phosphotransferase, EC 2.7.4.6
   ATP-c0 + CDP-c0 <-> ADP-c0 + CTP-c0  (cytosol)
   Genes: NZ_KI912532_1_2132336_2132755

10. ATP:IDP phosphotransferase, EC 2.7.4.6
   ATP-c0 + IDP-c0 <-> ADP-c0 + ITP-c0  (cytosol)
   Genes: NZ_KI912532_1_2132336_2132755

11. ATP:dADP phosphotransferase, EC 2.7.4.6
   ATP-c0 + dADP-c0 <-> ADP-c0 + dATP-c0  (cytosol)
   Genes: NZ_KI912532_1_2132336_2132755

12. ATP:dGDP phosphotransferase, EC 2.7.4.6
   ATP-c0 + dGDP-c0 <-> ADP-c0 + dGTP-c0  (cytosol)
   Genes: NZ_KI912532_1_2132336_2132755

13. ATP:dGMP phosphotransferase, EC 2.7.4.8
   H+-c0 + ATP-c0 + dGMP-c0 <-> ADP-c0 + dGDP-c0  (cytosol)
   Genes: NZ_KI912532_1_1263526_1264131 or NZ_KI912532_1_2754428_2753820

14. ATP:dTDP phosphotransferase, EC 2.7.4.6
   ATP-c0 + dTDP-c0 <-> ADP-c0 + TTP-c0  (cytosol)
   Genes: NZ_KI912532_1_2132336_2132755

15. ATP:dCDP phosphotransferase, EC 2.7.4.6
   ATP-c0 + dCDP-c0 <-> ADP-c0 + dCTP-c0  (cytosol)
   Genes: NZ_KI912532_1_2132336_2132755

16. ATP:dUDP phosphotransferase, EC 2.7.4.6
   ATP-c0 + dUDP-c0 <-> ADP-c0 + dUTP-c0  (cytosol)
   Genes: NZ_KI912532_1_2132336_2132755

17. ATP:dIDP phosphotransferase, EC 2.7.4.6
   ATP-c0 + dIDP-c0 <-> ADP-c0 + dITP-c0  (cytosol)
   Genes: NZ_KI912532_1_2132336_2132755

18. 2'-Deoxyinosine-5'-triphosphate pyrophosphohydrolase, EC 3.6.1.9, 3.6.1.12, 3.6.1.65
   H2O-c0 + dITP-c0 -> PPi-c0 + 2 H+-c0 + dIMP-c0  (cytosol)
   Genes: NZ_KI912532_1_3502391_3501948 or NZ_KI912532_1_676148_675546

19. dUTP nucleotidohydrolase, EC 3.6.1.9, 3.6.1.12, 3.6.1.65
   H2O-c0 + dUTP-c0 -> PPi-c0 + 2 H+-c0 + dUMP-c0  (cytosol)
   Genes: NZ_KI912532_1_3502391_3501948 or NZ_KI912532_1_676148_675546

20. 2'-Deoxyguanosine 5'-triphosphate diphosphohydrolase, EC 3.6.1.9, 3.6.1.12, 3.6.1.65
   H2O-c0 + dGTP-c0 -> PPi-c0 + 2 H+-c0 + dGMP-c0  (cytosol)
   Genes: NZ_KI912532_1_3502391_3501948 or NZ_KI912532_1_676148_675546

21. Inosine 5'-triphosphate pyrophosphohydrolase, EC 3.6.1.9, 3.6.1.12, 3.6.1.65
   H2O-c0 + ITP-c0 -> PPi-c0 + 2 H+-c0 + IMP-c0  (cytosol)
   Genes: NZ_KI912532_1_3502391_3501948 or NZ_KI912532_1_676148_675546

22. GTP diphosphohydrolase (diphosphate-forming), EC 3.6.1.9, 3.6.1.12, 3.6.1.65
   H2O-c0 + GTP-c0 -> PPi-c0 + 2 H+-c0 + GMP-c0  (cytosol)
   Genes: NZ_KI912532_1_3502391_3501948 or NZ_KI912532_1_676148_675546

23. Uridine triphosphate pyrophosphohydrolase, EC 3.6.1.9, 3.6.1.12, 3.6.1.65
   H2O-c0 + UTP-c0 -> PPi-c0 + 2 H+-c0 + UMP-c0  (cytosol)
   Genes: NZ_KI912532_1_3502391_3501948 or NZ_KI912532_1_676148_675546

24. FAD nucleotidohydrolase, EC 3.6.1.9, 3.6.1.12, 3.6.1.65
   H2O-c0 + FAD-c0 -> 2 H+-c0 + AMP-c0 + FMN-c0  (cytosol)
   Genes: NZ_KI912532_1_3502391_3501948 or NZ_KI912532_1_676148_675546

25. UDP-glucose glucophosphohydrolase, EC 3.6.1.9, 3.6.1.12, 3.6.1.65
   H2O-c0 + UDP-glucose-c0 -> 2 H+-c0 + UMP-c0 + Glucose-1-phosphate-c0  (cytosol)
   Genes: NZ_KI912532_1_3502391_3501948 or NZ_KI912532_1_676148_675546

26. 3'-phosphoadenylyl-sulfate sulfohydrolase, EC 3.6.1.9, 3.6.1.12, 3.6.1.65
   H2O-c0 + 3-phosphoadenylylsulfate-c0 -> 2 H+-c0 + Adenosine 3-5-bisphosphate-c0 + Sulfate-c0  (cytosol)
   Genes: NZ_KI912532_1_3502391_3501948 or NZ_KI912532_1_676148_675546

27. XTP pyrophosphohydrolase, EC 3.6.1.9, 3.6.1.12, 3.6.1.65
   H2O-c0 + XTP-c0 -> PPi-c0 + 2 H+-c0 + XMP-c0  (cytosol)
   Genes: NZ_KI912532_1_3502391_3501948 or NZ_KI912532_1_676148_675546

28. Deamino-NAD+ nucleotidohydrolase, EC 3.6.1.9, 3.6.1.12, 3.6.1.65
   H2O-c0 + Deamido-NAD-c0 -> 2 H+-c0 + AMP-c0 + Nicotinate ribonucleotide-c0  (cytosol)
   Genes: NZ_KI912532_1_2679680_2680441 or NZ_KI912532_1_3502391_3501948 or NZ_KI912532_1_676148_675546

29. Dephospho-CoA nucleotidohydrolase, EC 3.6.1.9, 3.6.1.12, 3.6.1.65
   H2O-c0 + Dephospho-CoA-c0 -> 2 H+-c0 + AMP-c0 + Phosphopantetheine-c0  (cytosol)
   Genes: NZ_KI912532_1_3502391_3501948 or NZ_KI912532_1_676148_675546

30. inosine triphosphate pyrophosphatase, EC 3.6.1.9, 3.6.1.12, 3.6.1.65
   H2O-c0 + 6-Thioinosine-5'-triphosphate -> PPi-c0 + H+-c0 + 6-Thioinosine 5'-monophosphate-c0  (cytosol)
   Genes: NZ_KI912532_1_3502391_3501948 or NZ_KI912532_1_676148_675546

Genes: NZ_KI912532_1_2679680_2680441, NZ_KI912532_1_3502391_3501948, NZ_KI912532_1_676148_675546, NZ_KI912532_1_2132336_2132755, NZ_KI912532_1_1263526_1264131, NZ_KI912532_1_3606105_3604741, NZ_KI912532_1_2754428_2753820

Subsystem: dZTP biosynthesis